One subsystem of output_pathwaytools_ec042 (PaulineGHG/aucomana), a genome-scale metabolic model of an organism or community that the file does not name: 5 reactions and 24 genes.

reaction | equation | compartment | EC | gene rule | PMID
RXN-16992 | D-tagatofuranose 6-phosphate <-> keto-D-tagatose 6-phosphate | cytosol | - | - | -
galactitol-1-phosphate 5-dehydrogenase | galactitol 1-phosphate + NAD+ <-> keto-D-tagatose 6-phosphate + NADH + H+ | cytosol | - | EC042_2323 | -
putative tagatose 6-phosphate kinase | D-tagatofuranose 6-phosphate + ATP -> H+ + D-tagatofuranose 1,6-bisphosphate + ADP | cytosol | - | (EC042_3423) or (EC042_2327) | -
tagatose-1,6-bisphosphate aldolase | D-tagatofuranose 1,6-bisphosphate -> glycerone phosphate + D-glyceraldehyde 3-phosphate | cytosol | - | (EC042_3431) or (EC042_2328) | -
fructose-specific PTS system EIIBC component | an [HPr protein]-Nπ-phospho-L-histidine [cytosol] + galactitol [extracellular] -> galactitol 1-phosphate [cytosol] + an [HPr]-L-histidine [cytosol] | several | - | (EC042_3432) or (EC042_4718) or (EC042_4387) or (EC042_2896) or (EC042_2606) or (EC042_4388) or (EC042_2638) or (EC042_1171) or (EC042_1789) or (EC042_2605) or (EC042_2908) or (EC042_1982) or (EC042_3141) or (EC042_3424) or (EC042_2400) or (EC042_1903) or (EC042_3434) or (EC042_4325) or (EC042_4675) | -

Genes: EC042_2323, EC042_3431, EC042_2328, EC042_3423, EC042_2327, EC042_3432, EC042_4718, EC042_4387, EC042_2896, EC042_2606, EC042_4388, EC042_2638, EC042_1171, EC042_1789, EC042_2605, EC042_2908, EC042_1982, EC042_3141, EC042_3424, EC042_2400, EC042_1903, EC042_3434, EC042_4325, EC042_4675

Subsystem: galactitol degradation